One subsystem of Path2Models BMID000000140778, a genome-scale metabolic model of Treponema pallidum subsp. pertenue (strain Gauthier): 12 reactions and 8 genes.
The model assigns no subsystems; reactions are grouped by the KEGG pathway of their KEGG reaction, so a group may be only a fragment of its pathway. Arrows are two-way because the pipeline did not curate directions.

1. 1-Deoxy-D-xylulose-5-phosphate pyruvate-lyase (carboxylating), EC 2.2.1.7
   H(+) + pyruvate + D-glyceraldehyde 3-phosphate <-> CO(2) + 1-deoxy-D-xylulose 5-phosphate(2-)  (intracellular)
   Genes: TPEGAU_0824

2. 1-Deoxy-D-xylulose-5-phosphate isomeroreductase, EC 1.1.1.267
   H(+) + NADPH + 1-deoxy-D-xylulose 5-phosphate(2-) <-> 2-C-methyl-D-erythritol 4-phosphate(2-) + NADP(+)  (intracellular)
   Genes: TPEGAU_0601

3. CTP: 2-C-Methyl-D-erythritol 4-phosphate cytidylyltransferase, EC 2.7.7.60
   H(+) + diphosphate(3-) + 4-CDP-2-C-methyl-D-erythritol(2-) <-> H(+) + 2-C-methyl-D-erythritol 4-phosphate(2-) + CTP(3-)  (intracellular)
   Genes: TPEGAU_0512

4. dimethyallyl diphosphate:NADP+ oxidoreductase, EC 1.17.1.2
   Dimethylallyl diphosphate + H2O + NADP(+) <-> H(+) + NADPH + 1-hydroxy-2-methyl-2-(E)-butenyl 4-diphosphate  (intracellular)
   Genes: TPEGAU_0547

5. (E)-4-hydroxy-3-methylbut-2-en-1-yl-diphosphate:oxidized ferredoxin oxidoreductase (hydrating), EC 1.17.7.1
   H(+) + 2-C-methyl-D-erythritol 2,4-cyclic diphosphate(2-) + 2 reduced ferredoxin <-> 2 oxidized ferredoxin + H2O + 1-hydroxy-2-methyl-2-(E)-butenyl 4-diphosphate  (intracellular)
   Genes: TPEGAU_0446

6. R08210, EC 1.17.1.2
   Dimethylallyl diphosphate + H2O + NAD(+) <-> H(+) + NADH(2-) + 1-hydroxy-2-methyl-2-(E)-butenyl 4-diphosphate  (intracellular)
   Genes: TPEGAU_0547

7. isopentenyl-diphosphate:NAD(P)+ oxidoreductase, EC 1.17.1.2
   H2O + NADP(+) + Isopentenyl diphosphate <-> H(+) + NADPH + 1-hydroxy-2-methyl-2-(E)-butenyl 4-diphosphate  (intracellular)
   Genes: TPEGAU_0547

8. isopentenyl-diphosphate:NAD+ oxidoreductase, EC 1.17.1.2
   H2O + NAD(+) + Isopentenyl diphosphate <-> H(+) + NADH(2-) + 1-hydroxy-2-methyl-2-(E)-butenyl 4-diphosphate  (intracellular)
   Genes: TPEGAU_0547

9. ATP:4-(Cytidine 5'-diphospho)-2-C-methyl-D-erythritol 2-phosphotransferase, EC 2.7.1.148
   H(+) + 4-CDP-2-C-methyl-D-erythritol 2-phosphate + ADP <-> 4-CDP-2-C-methyl-D-erythritol(2-) + ATP  (intracellular)
   Genes: TPEGAU_0371

10. 2-Phospho-4-(cytidine 5'-diphospho)-2-C-methyl-D-erythritol CMP-lyase (cyclizing), EC 4.6.1.12
   4-CDP-2-C-methyl-D-erythritol 2-phosphate <-> 2-C-methyl-D-erythritol 2,4-cyclic diphosphate(2-) + CMP  (intracellular)
   Genes: TPEGAU_0512

11. (2E,6E)-farnesyl-diphosphate:isopentenyl-diphosphate cistransferase (adding 8 isopentenyl units), EC 2.5.1.31
   Farnesyl diphosphate + 8 Isopentenyl diphosphate <-> 8 diphosphate(3-) + Undecaprenyl diphosphate  (intracellular)
   Genes: TPEGAU_0603

12. (2E,6E)-farnesyl-diphosphate:isopentenyl-diphosphate farnesyltranstransferase (adding 5 isopentenyl units), EC 2.5.1.90
   Farnesyl diphosphate + 5 Isopentenyl diphosphate <-> 5 diphosphate(3-) + all-trans-Octaprenyl diphosphate  (intracellular)
   Genes: TPEGAU_0683

Subsystem: Terpenoid backbone biosynthesis